One subsystem of AGORA2 Moraxella catarrhalis 46P47B1, a genome-scale metabolic model of Moraxella catarrhalis 46P47B1, version 2.01: 6 reactions and 8 genes.
Reactions are grouped by the subsystem they have in other AGORA2 strains.

1. N-acetylglutamate synthase, EC 2.3.1.1
   Acetyl-CoA + L-glutamate → N-acetyl-L-glutamate(2-) + Coenzyme A + proton  (cytoplasm)
   Genes: 857578.3.718_1.peg

2. N-acetyl-g-glutamyl-phosphate reductase, EC 1.2.1.38
   2-acetamido-5-oxopentanoate + Nicotinamide adenine dinucleotide phosphate + hydrogenphosphate ⇌ N-acetyl-L-gamma-glutamyl phosphate(3-) + proton + Nicotinamide adenine dinucleotide phosphate - reduced  (cytoplasm)
   Genes: 857578.3.1799_5.peg

3. Arginase, EC 3.5.3.1
   L-arginine + Water → Ornithine + Urea  (cytoplasm)
   Genes: rocF [WP_003662279.1] or E9M_RS06550

4. ornithine carbamoyltransferase, EC 2.1.3.3
   Carbamoyl phosphate + Ornithine ⇌ L-citrulline + proton + hydrogenphosphate  (cytoplasm)
   Genes: 857578.3.1768_21.peg

5. Ornithine Decarboxylase, EC 4.1.1.17
   proton + Ornithine → Carbon dioxide + Putrescine  (cytoplasm)
   Genes: DQN50_RS00045 [WP_003664140.1] or lysA [WP_003657739.1] or E9M_RS04305

6. L-Glutamate 5-Semialdehyde Dehydratase (Spontaneous)
   L-Glutamate 5-semialdehyde → 1-Pyrroline-5-carboxylate + Water + proton  (cytoplasm)

Subsystem: Urea cycle